Aminobenzoate degradation - Neisseria meningitidis 053442 (serogroup C)
KEGG pathway nmn00627
Organism: Neisseria meningitidis 053442 (serogroup C) (Prokaryotes > Bacteria > Betaproteobacteria > Neisseria)
The steps and any description are KEGG's general ones. This genome's genes are matched to them by orthology.
Class: Metabolism > Xenobiotics biodegradation and metabolism

Reactions:
- Phenol => 4-Hydroxybenzoate. 4-Hydroxybenzoate <=> Phenol + CO2 (R01238, EC 4.1.1.61). Catalysed by flavin prenyltransferase: ubiX (NMCC_0273).
